# Metabolic pathways - Sordaria macrospora (part 8 of 11)
KEGG pathway smp01100
Organism: Sordaria macrospora (Eukaryotes > Fungi > Ascomycetes > Sordariomycetes)
Derived from the reference map by orthology, which does not show that the pathway is active here.

[Further reactions]
* GDP <=> GTP. GTP + Pyruvate <=> GDP + Phosphoenolpyruvate (R00430, EC 2.7.1.40). Catalysed by pyruvate kinase: SMAC4_04927, SMAC_04927.
* GTP <=> 3',5'-Cyclic GMP. GTP <=> 3',5'-Cyclic GMP + Diphosphate (R00434, EC 4.6.1.1). Catalysed by adenylate cyclase: SMAC4_01638 (10810426), putative_cr1 (SMAC_01638).
* 1,7-Dimethylxanthine <=> 1,7-Dimethyluric acid. 1,7-Dimethylxanthine + Oxygen + H2O <=> 1,7-Dimethyluric acid + Hydrogen peroxide (R07977, EC 1.17.3.2). Catalysed by xanthine dehydrogenase/oxidase: SMAC4_04084, SMAC_04084.
* dGTP <=> dGMP. dGTP + H2O <=> dGMP + Diphosphate (R01855, EC 3.6.1.-). Catalysed by XTP/dITP diphosphohydrolase: SMAC4_04510 (10801106), SMAC_04510.
* Deoxyguanosine <=> dGMP. dGMP + H2O <=> Deoxyguanosine + Orthophosphate (R01968, EC 3.1.3.89). Catalysed by 5'-deoxynucleotidase: SMAC4_01136 (10807749), SMAC_01136.
* Dihydrofolate <=> Folate. Dihydrofolate + NAD+ <=> Folate + NADH + H+ (R02235, EC 1.5.1.3). Catalysed by dihydrofolate reductase: SMAC4_00145, SMAC_00145.
* Folate <=> Tetrahydrofolate. Tetrahydrofolate + 2 NAD+ <=> Folate + 2 NADH + 2 H+ (R00937, EC 1.5.1.3). Catalysed by dihydrofolate reductase: SMAC4_00145, SMAC_00145.
* Tetrahydrofolate <=> 10-Formyltetrahydrofolate. 10-Formyltetrahydrofolate + H2O <=> Formate + Tetrahydrofolate (R00944, EC 3.5.1.10). Catalysed by formyltetrahydrofolate deformylase: SMAC4_08524 (10802375), SMAC_08524.
* 5,10-Methylenetetrahydrofolate <=> 5-Methyltetrahydrofolate. 5-Methyltetrahydrofolate + NADP+ <=> 5,10-Methylenetetrahydrofolate + NADPH + H+ (R01224, EC 1.5.1.53). Catalysed by methylenetetrahydrofolate reductase (NADPH): SMAC4_06582 (10803567), SMAC4_00862 (10807485), SMAC_00862, SMAC_06582.
* Folinic acid <=> 5,10-Methenyltetrahydrofolate. ATP + Folinic acid + H+ <=> ADP + Orthophosphate + 5,10-Methenyltetrahydrofolate (R02301, EC 6.3.3.2). Catalysed by 5-formyltetrahydrofolate cyclo-ligase: SMAC4_00995 (10807613), SMAC_00995.
* Tetrahydrofolate <=> 10-Formyltetrahydrofolate. L-Methionyl-tRNA + 10-Formyltetrahydrofolate <=> Tetrahydrofolate + N-Formylmethionyl-tRNA (R03940, EC 2.1.2.9). Catalysed by methionyl-tRNA formyltransferase: SMAC4_05574 (10806774), SMAC_05574.
* Tetrahydrofolate <=> 5,10-Methenyltetrahydrofolate. 5'-Phosphoribosylglycinamide + 5,10-Methenyltetrahydrofolate + H2O <=> 5'-Phosphoribosyl-N-formylglycinamide + Tetrahydrofolate (R04326, EC 2.1.2.2). Catalysed by phosphoribosylglycinamide formyltransferase: SMAC4_01524, SMAC_01524.
* Folate <=> Tetrahydrofolate. Tetrahydrofolate + 2 NADP+ <=> Folate + 2 NADPH + 2 H+ (R00940, EC 1.5.1.3). Catalysed by dihydrofolate reductase: SMAC4_00145, SMAC_00145.
* Dihydrofolate <=> Folate. Dihydrofolate + NADP+ <=> Folate + NADPH + H+ (R02236, EC 1.5.1.3). Catalysed by dihydrofolate reductase: SMAC4_00145, SMAC_00145.
* L-Methionine <=> 4-Methylthio-2-oxobutanoic acid. L-Methionine + H2O + Oxygen <=> 4-Methylthio-2-oxobutanoic acid + Ammonia + Hydrogen peroxide (R00648, EC 1.4.3.2). Catalysed by L-amino-acid oxidase: SMAC4_02745.
* Thiosulfate <=> Sulfite. Thiosulfate + Cyanide ion <=> Sulfite + Thiocyanate (R01931, EC 2.8.1.1). Catalysed by thiosulfate/3-mercaptopyruvate sulfurtransferase: SMAC4_07393, SMAC_07393.
* ADP <=> AMP. ADP + H2O <=> AMP + Orthophosphate (R00122, EC 3.6.1.5). Catalysed by Golgi apyrase: SMAC_03806.
* AMP <=> Adenosine. ATP + Adenosine <=> ADP + AMP (R00185, EC 2.7.1.20). Catalysed by adenosine kinase: SMAC4_08849 (10800934), SMAC_08849.
* AMP <=> Adenine. AMP + Diphosphate <=> Adenine + 5-Phospho-alpha-D-ribose 1-diphosphate (R00190, EC 2.4.2.7). Catalysed by adenine phosphoribosyltransferase: SMAC4_04987 (10810525), SMAC_04987.
* ATP <=> 3',5'-Cyclic AMP. ATP <=> 3',5'-Cyclic AMP + Diphosphate (R00089, EC 4.6.1.1). Catalysed by adenylate cyclase: SMAC4_01638, putative_cr1.
* dATP <=> dADP. dATP + Pyruvate <=> dADP + Phosphoenolpyruvate (R01138, EC 2.7.1.40). Catalysed by pyruvate kinase: SMAC4_04927, SMAC_04927.
* dADP <=> dAMP. ATP + dAMP <=> ADP + dADP (R01547, EC 2.7.4.3). Catalysed by adenylate kinase: SMAC4_02310, SMAC_02310; adenylate kinase: SMAC4_04509, SMAC_04509.
* dAMP <=> Deoxyadenosine. dAMP + H2O <=> Deoxyadenosine + Orthophosphate (R02088, EC 3.1.3.89). Catalysed by 5'-deoxynucleotidase: SMAC4_01136, SMAC_01136.
* Deoxyadenosine <=> Deoxyinosine. Deoxyadenosine + H2O <=> Deoxyinosine + Ammonia (R02556, EC 3.5.4.4). Catalysed by adenosine deaminase CECR1: SMAC4_07514, SMAC4_07113, SMAC_07113, SMAC_07514.
* Sulfite <=> Sulfate. Sulfite + Oxygen + H2O <=> Sulfate + Hydrogen peroxide (R00533, EC 1.8.3.1). Catalysed by sulfite oxidase: SMAC4_07458 (10802815), SMAC_01132, SMAC_07458.
* Hydrogen sulfide <=> S-Sulfanylglutathione. Hydrogen sulfide + Glutathione + Quinone <=> S-Sulfanylglutathione + Hydroquinone (R11929, EC 1.8.5.8). Catalysed by eukaryotic sulfide quinone oxidoreductase: SMAC4_07747 (10803466), SMAC_07747.
* L-Methionine <=> L-Methionine S-oxide. L-Methionine + Thioredoxin disulfide + H2O <=> L-Methionine S-oxide + Thioredoxin (R02025, EC 1.8.4.14). Catalysed by L-methionine (R)-S-oxide reductase: SMAC4_03230 (10807135), SMAC_03230.
* 1-(5'-Phosphoribosyl)-5-amino-4-imidazolecarboxamide <=> 5-Amino-4-imidazolecarboxyamide. 1-(5'-Phosphoribosyl)-5-amino-4-imidazolecarboxamide + Diphosphate <=> 5-Amino-4-imidazolecarboxyamide + 5-Phospho-alpha-D-ribose 1-diphosphate (R04378, EC 2.4.2.7). Catalysed by adenine phosphoribosyltransferase: SMAC4_04987, SMAC_04987.
* Dimethylallyl diphosphate <=> tRNA containing 6-isopentenyladenosine. Dimethylallyl diphosphate + tRNA adenine <=> Diphosphate + tRNA containing 6-isopentenyladenosine (R01122, EC 2.5.1.75). Catalysed by tRNA dimethylallyltransferase: SMAC4_05121 (10804259), SMAC_05121.
* 3-Methyl-2-oxobutanoic acid <=> [Dihydrolipoyllysine-residue (2-methylpropanoyl)transferase] S-(2-methylpropanoyl)dihydrolipoyllysine. 3-Methyl-2-oxobutanoic acid + Enzyme N6-(lipoyl)lysine <=> [Dihydrolipoyllysine-residue (2-methylpropanoyl)transferase] S-(2-methylpropanoyl)dihydrolipoyllysine + CO2 (R01701, EC 1.2.4.4). Catalysed by 2-oxoisovalerate dehydrogenase E1 component subunit alpha: SMAC4_00684, SMAC_00684; 2-oxoisovalerate dehydrogenase E1 component subunit beta: SMAC4_06335, SMAC_06335.
* 2-Oxobutanoate <=> 2-(alpha-Hydroxypropyl)thiamine diphosphate. 2-Oxobutanoate + Thiamin diphosphate <=> 2-(alpha-Hydroxypropyl)thiamine diphosphate + CO2 (R10996, EC 1.2.4.4). Catalysed by 2-oxoisovalerate dehydrogenase E1 component subunit alpha: SMAC4_00684, SMAC_00684; 2-oxoisovalerate dehydrogenase E1 component subunit beta: SMAC4_06335, SMAC_06335.
* 2-(alpha-Hydroxypropyl)thiamine diphosphate <=> Enzyme N6-(S-propyldihydrolipoyl)lysine. 2-(alpha-Hydroxypropyl)thiamine diphosphate + Enzyme N6-(lipoyl)lysine <=> Enzyme N6-(S-propyldihydrolipoyl)lysine + Thiamin diphosphate (R10997, EC 1.2.4.4). Catalysed by 2-oxoisovalerate dehydrogenase E1 component subunit alpha: SMAC4_00684, SMAC_00684; 2-oxoisovalerate dehydrogenase E1 component subunit beta: SMAC4_06335, SMAC_06335.
* (S)-3-Methyl-2-oxopentanoic acid <=> [Dihydrolipoyllysine-residue (2-methylpropanoyl)transferase] S-(2-methylbutanoyl)dihydrolipoyllysine. (S)-3-Methyl-2-oxopentanoic acid + Enzyme N6-(lipoyl)lysine <=> [Dihydrolipoyllysine-residue (2-methylpropanoyl)transferase] S-(2-methylbutanoyl)dihydrolipoyllysine + CO2 (R04225, EC 1.2.4.4). Catalysed by 2-oxoisovalerate dehydrogenase E1 component subunit alpha: SMAC4_00684, SMAC_00684; 2-oxoisovalerate dehydrogenase E1 component subunit beta: SMAC4_06335, SMAC_06335.
* (S)-2-Methylbutanoyl-CoA <=> [Dihydrolipoyllysine-residue (2-methylpropanoyl)transferase] S-(2-methylbutanoyl)dihydrolipoyllysine. (S)-2-Methylbutanoyl-CoA + Enzyme N6-(dihydrolipoyl)lysine <=> CoA + [Dihydrolipoyllysine-residue (2-methylpropanoyl)transferase] S-(2-methylbutanoyl)dihydrolipoyllysine (R03174, EC 2.3.1.168). Catalysed by 2-oxoisovalerate dehydrogenase E2 component (dihydrolipoyl transacylase): SMAC4_04361, SMAC_04361.
* D-Fructose <=> D-Fructose 6-phosphate. ATP + D-Fructose <=> ADP + D-Fructose 6-phosphate (R00760, EC 2.7.1.1). Catalysed by hexokinase: SMAC4_05818, SMAC4_03834, SMAC4_01265, SMAC_01265, SMAC_03834, SMAC_05818.
* D-Fructose <=> D-Fructose 1-phosphate. ATP + D-Fructose <=> ADP + D-Fructose 1-phosphate (R00866, EC 2.7.1.3). Catalysed by ketohexokinase: SMAC4_02593 (10809788), SMAC_02593.
* D-Fructose 1-phosphate <=> Glycerone phosphate. D-Fructose 1-phosphate <=> Glycerone phosphate + D-Glyceraldehyde (R02568, EC 4.1.2.13). Catalysed by fructose-bisphosphate aldolase, class II: SMAC4_08213, SMAC4_07347, SMAC_07347, SMAC_08213.
* alpha-D-Glucose <=> beta-D-Glucose (R01602, EC 5.1.3.3). Catalysed by aldose 1-epimerase: SMAC4_06243, SMAC4_05694, SMAC4_06055, SMAC_05694, SMAC_06055, SMAC_06243.
* beta-D-Glucose <=> beta-D-Glucose 6-phosphate. ATP + beta-D-Glucose <=> ADP + beta-D-Glucose 6-phosphate (R01600, EC 2.7.1.1). Catalysed by hexokinase: SMAC4_05818, SMAC4_03834, SMAC4_01265, SMAC_01265, SMAC_03834, SMAC_05818.
* alpha-D-Glucose <=> Dextrin. Dextrin + H2O <=> D-Glucose + Dextrin (R01791, EC 3.2.1.10, 3.2.1.3). Catalysed by glucoamylase: SMAC4_06215 (10802966), SMAC_01752, SMAC_06215; oligo-1,6-glucosidase: SMAC4_03080 (10806989), SMAC_02134, SMAC_03080.
* CTP <=> CMP. CTP + H2O <=> CMP + Diphosphate (R00515, EC 3.6.1.-). Catalysed by nucleoside triphosphate pyrophosphatase: SMAC4_02861 (10805822), SMAC_02861.
* Cytidine <=> Uridine. Cytidine + H2O <=> Uridine + Ammonia (R01878, EC 3.5.4.5). Catalysed by cytidine deaminase: SMAC4_12837 (90947728).
* Uridine <=> Uracil. Uridine + H2O <=> Uracil + D-Ribose (R01080, EC 3.2.2.3). Catalysed by uridine nucleosidase: SMAC4_04953 (10810493), SMAC_04953.
* Uracil <=> Cytosine. Cytosine + H2O <=> Uracil + Ammonia (R00974, EC 3.5.4.1). Catalysed by cytosine/creatinine deaminase: SMAC4_00363 (10809403), SMAC_00363.
* Malonate <=> Malonyl-CoA. ATP + Malonate + CoA <=> AMP + Diphosphate + Malonyl-CoA (R12300, EC 6.2.1.76, 6.2.1.-). Catalysed by malonyl-CoA/methylmalonyl-CoA synthetase: SMAC4_05001, SMAC_05001.
* Uracil <=> Pseudouridine 5'-phosphate. Uracil + D-Ribose 5-phosphate <=> Pseudouridine 5'-phosphate + H2O (R01055, EC 4.2.1.70). Catalysed by pseudouridylate synthase / pseudouridine kinase: SMAC4_00402 (10809441), SMAC_00402.
* CMP <=> Cytidine. ATP + Cytidine <=> ADP + CMP (R00513, EC 2.7.1.48). Catalysed by uridine kinase: SMAC4_07177 (10804745), SMAC_07177.
* CMP <=> Cytidine. UTP + Cytidine <=> UDP + CMP (R00516). Catalysed by uridine kinase: SMAC4_07177, SMAC_07177.
* CMP <=> Cytidine. GTP + Cytidine <=> GDP + CMP (R00517, EC 2.7.1.48). Catalysed by uridine kinase: SMAC4_07177, SMAC_07177.
* CMP <=> Cytidine. dATP + Cytidine <=> dADP + CMP (R01548). Catalysed by uridine kinase: SMAC4_07177, SMAC_07177.
* CMP <=> Cytidine. dGTP + Cytidine <=> dGDP + CMP (R02091). Catalysed by uridine kinase: SMAC4_07177, SMAC_07177.
* CMP <=> Cytidine. dCTP + Cytidine <=> dCDP + CMP (R02371). Catalysed by uridine kinase: SMAC4_07177, SMAC_07177.
* CMP <=> Cytidine. dUTP + Cytidine <=> dUDP + CMP (R02372). Catalysed by uridine kinase: SMAC4_07177, SMAC_07177.
* CTP <=> CDP. CTP + H2O <=> CDP + Orthophosphate (R00569, EC 3.6.1.5). Catalysed by Golgi apyrase: SMAC_03806.
* CDP <=> CMP. ATP + CMP <=> ADP + CDP (R00512, EC 2.7.4.14). Catalysed by UMP-CMP kinase: SMAC4_00632, SMAC_00632.
* CDP <=> CMP. CDP + H2O <=> CMP + Orthophosphate (R00514, EC 3.6.1.5). Catalysed by Golgi apyrase: SMAC_03806.
* UTP <=> UDP. UTP + H2O <=> UDP + Orthophosphate (R00159, EC 3.6.1.5). Catalysed by Golgi apyrase: SMAC_03806.
* dUDP <=> dUMP. ATP + dUMP <=> ADP + dUDP (R02098, EC 2.7.4.9). Catalysed by dTMP kinase: SMAC4_09145, SMAC_09145.
* dUMP <=> dCMP. dCMP + H2O <=> dUMP + Ammonia (R01663, EC 3.5.4.12). Catalysed by dCMP deaminase: SMAC4_06538 (10803397), SMAC_06538.
* L-Lysine <=> (3S)-3,6-Diaminohexanoate (R00461, EC 5.4.3.2). Catalysed by lysine 2,3-aminomutase: SMAC4_04322 (10808586), SMAC_04322.
* D-Proline <=> 1-Pyrroline-2-carboxylate. D-Proline + Oxygen <=> 1-Pyrroline-2-carboxylate + Hydrogen peroxide (R02894, EC 1.4.3.3). Catalysed by D-amino-acid oxidase: SMAC4_04682, SMAC_04682.
* Cadaverine <=> 5-Aminopentanal. Cadaverine + H2O + Oxygen <=> 5-Aminopentanal + Ammonia + Hydrogen peroxide (R06740, EC 1.4.3.21). Catalysed by primary-amine oxidase: SMAC4_08598 (10803003), SMAC4_05665 (10806033), SMAC4_00731 (10807361), SMAC_00731, SMAC_05665, SMAC_08598.
* (S)-2,3,4,5-Tetrahydropyridine-2-carboxylate <=> L-Pipecolate. L-Pipecolate + Oxygen <=> (S)-2,3,4,5-Tetrahydropyridine-2-carboxylate + Hydrogen peroxide (R02204, EC 1.5.3.7). Catalysed by sarcosine oxidase / L-pipecolate oxidase: SMAC4_03406, SMAC_03406.
* D-Serine <=> Pyruvate. D-Serine <=> Pyruvate + Ammonia (R00221, EC 4.3.1.18). Catalysed by D-serine ammonia-lyase: SMAC4_05804 (10803645), SMAC_05804.
* L-Serine <=> Dehydroalanine. L-Serine <=> Dehydroalanine + H2O (R00590, EC 4.3.1.17). Catalysed by L-serine/L-threonine ammonia-lyase: SMAC4_02611, SMAC_02611.
* L-Serine <=> L-Cysteine. L-Serine + Hydrogen sulfide <=> L-Cysteine + H2O (R00891, EC 4.2.1.22). Catalysed by cystathionine beta-synthase: SMAC4_09602, SMAC_09602.
* L-Serine <=> 5,10-Methylenetetrahydromethanopterin. L-Serine + 5,6,7,8-Tetrahydromethanopterin <=> 5,10-Methylenetetrahydromethanopterin + Glycine + H2O (R09099, EC 2.1.2.1). Catalysed by glycine hydroxymethyltransferase: SMAC4_03713, SMAC4_07643, SMAC_03713, SMAC_07643.
* UDP-N-acetyl-alpha-D-glucosamine <=> Chitin. UDP-N-acetyl-alpha-D-glucosamine + Chitin <=> UDP + Chitin (R02335, EC 2.4.1.16). Catalysed by chitin synthase: SMAC4_07828 (10803736), SMAC4_07162 (10804730), SMAC4_02767 (10805730), SMAC4_01722 (10806166), SMAC4_01799 (10806239), SMAC4_01800 (10806240), SMAC4_03109 (10807017), SMAC_01722, SMAC_01799, SMAC_01800, SMAC_02767, SMAC_03109, SMAC_07162, SMAC_07828.
* Chitin <=> N-Acetyl-D-glucosamine. Chitin + H2O <=> N-Acetyl-D-glucosamine + Chitin (R01206, EC 3.2.1.14, 3.2.1.231). Catalysed by chitinase: SMAC4_09121 (10801284), SMAC4_05265 (10804473), SMAC4_02928 (10805887), SMAC4_09039 (10806491), SMAC4_06074 (10806867), SMAC4_01100 (10807715), SMAC4_13660 (10808126), SMAC4_00409 (10809448), SMAC_00409, SMAC_01100, SMAC_02291, SMAC_02928, SMAC_05265, SMAC_06074, SMAC_09039, SMAC_09121; exo-chitodextrinase (reducing end): SMAC4_07398 (10802435).
* Chitin <=> Chitobiose. Chitin + H2O <=> Chitobiose + Chitin (R02334, EC 3.2.1.14). Catalysed by chitinase: SMAC4_09121, SMAC4_05265, SMAC4_02928, SMAC4_09039, SMAC4_06074, SMAC4_01100, SMAC4_13660, SMAC4_00409, SMAC_00409, SMAC_01100, SMAC_02291, SMAC_02928, SMAC_05265, SMAC_06074, SMAC_09039, SMAC_09121.
* Chitobiose <=> N-Acetyl-D-glucosamine. Chitobiose + H2O <=> 2 N-Acetyl-D-glucosamine (R00022, EC 3.2.1.52). Catalysed by beta-N-acetylhexosaminidase: SMAC4_03836 (10805172), SMAC_03836; hexosaminidase: SMAC4_04610, SMAC_04610.
* Uroporphyrinogen I <=> Coproporphyrinogen I. Uroporphyrinogen I <=> Coproporphyrinogen I + 4 CO2 (R04972, EC 4.1.1.37). Catalysed by uroporphyrinogen decarboxylase: SMAC4_04821, SMAC_04821.
* Heme <=> Cytochrome c. Cytochrome c <=> Apocytochrome c + Heme (R02480, EC 4.4.1.17). Catalysed by cytochrome c heme-lyase: SMAC4_03609 (10808885), SMAC4_03315 (10810652), SMAC_03315, SMAC_03609.
* Heme <=> Heme O. Heme + H2O + trans,trans-Farnesyl diphosphate <=> Heme O + Diphosphate (R07411, EC 2.5.1.141). Catalysed by heme o synthase: SMAC4_06375 (10802097), SMAC_06375.
* Heme O <=> Heme A. Heme O + H2O + 2 Acceptor <=> Heme A + 2 Reduced acceptor (R07412, EC 1.17.99.9). Catalysed by heme a synthase: SMAC4_03454 (10810791), SMAC_03454.
* L-Proline <=> Hydroxyproline. L-Proline + 2-Oxoglutarate + Oxygen <=> Hydroxyproline + Succinate + CO2 (R01252, EC 1.14.11.2). Catalysed by prolyl 4-hydroxylase: SMAC4_05290 (10803778), SMAC4_01409 (10810201), SMAC_01409, SMAC_05290.
* Hydroxyproline <=> L-1-Pyrroline-3-hydroxy-5-carboxylate. Hydroxyproline + NAD+ <=> L-1-Pyrroline-3-hydroxy-5-carboxylate + NADH + H+ (R03291, EC 1.5.1.2). Catalysed by pyrroline-5-carboxylate reductase: SMAC4_03729, SMAC4_08891, SMAC_03729, SMAC_08891.
* Hydroxyproline <=> L-1-Pyrroline-3-hydroxy-5-carboxylate. Hydroxyproline + NADP+ <=> L-1-Pyrroline-3-hydroxy-5-carboxylate + NADPH + H+ (R03293, EC 1.5.1.2). Catalysed by pyrroline-5-carboxylate reductase: SMAC4_03729, SMAC4_08891, SMAC_03729, SMAC_08891.
* alpha-D-Ribose 1-phosphate <=> D-Ribose 5-phosphate (R01057, EC 5.4.2.2). Catalysed by phosphoglucomutase: SMAC4_04221, SMAC_04221.
* UMP <=> UTP. UTP + H2O <=> UMP + Diphosphate (R00662, EC 3.6.1.-). Catalysed by nucleoside triphosphate pyrophosphatase: SMAC4_02861, SMAC_02861.
* UMP <=> Uracil. UMP + Diphosphate <=> Uracil + 5-Phospho-alpha-D-ribose 1-diphosphate (R00966, EC 2.4.2.9). Catalysed by uracil phosphoribosyltransferase: SMAC4_07016 (10807197), SMAC4_00078 (10809131), SMAC_00078, SMAC_07016.
* UMP <=> Uridine. UTP + Uridine <=> UDP + UMP (R00967). Catalysed by uridine kinase: SMAC4_07177, SMAC_07177.
* UMP <=> Uridine. GTP + Uridine <=> GDP + UMP (R00968, EC 2.7.1.48). Catalysed by uridine kinase: SMAC4_07177, SMAC_07177.
* UMP <=> Uridine. ITP + Uridine <=> IDP + UMP (R00970). Catalysed by uridine kinase: SMAC4_07177, SMAC_07177.
* UMP <=> Uridine. dGTP + Uridine <=> dGDP + UMP (R01880). Catalysed by uridine kinase: SMAC4_07177, SMAC_07177.
* UMP <=> Uridine. dTTP + Uridine <=> dTDP + UMP (R02097). Catalysed by uridine kinase: SMAC4_07177, SMAC_07177.
* UMP <=> Uridine. dCTP + Uridine <=> dCDP + UMP (R02327). Catalysed by uridine kinase: SMAC4_07177, SMAC_07177.
* UMP <=> Uridine. dUTP + Uridine <=> dUDP + UMP (R02332). Catalysed by uridine kinase: SMAC4_07177, SMAC_07177.
* Riboflavin <=> FMN. FMN + H2O <=> Riboflavin + Orthophosphate (R00548, EC 3.1.3.2). Catalysed by acid phosphatase: SMAC4_08881, SMAC_08881; low molecular weight phosphotyrosine protein phosphatase: SMAC_05503.
* Thiamin diphosphate <=> Thiamin triphosphate. Thiamin diphosphate + ADP <=> Thiamin triphosphate + AMP (R11319, EC 2.7.4.3). Catalysed by adenylate kinase: SMAC4_02310, SMAC_02310.
* 1-Phosphatidyl-D-myo-inositol <=> Inositol 1-phosphate. 1-Phosphatidyl-D-myo-inositol + H2O <=> Inositol 1-phosphate + 1,2-Diacyl-sn-glycerol (R03332, EC 3.1.4.11, 4.6.1.13). Catalysed by 1-phosphatidylinositol phosphodiesterase: SMAC4_04631 (10802731), SMAC4_01937 (10806374), SMAC_01937, SMAC_04631; phosphatidylinositol phospholipase C, delta: SMAC4_03962, SMAC_03962.
* Inositol 1-phosphate <=> myo-Inositol. Inositol 1-phosphate + H2O <=> myo-Inositol + Orthophosphate (R01185, EC 3.1.3.25). Catalysed by myo-inositol-1(or 4)-monophosphatase: SMAC4_07400, SMAC4_00999, SMAC_00999, qaX.
* myo-Inositol + CDP-diacylglycerol <=> 1-Phosphatidyl-D-myo-inositol. CDP-diacylglycerol + myo-Inositol <=> CMP + 1-Phosphatidyl-D-myo-inositol (R01802, EC 2.7.8.11). Catalysed by CDP-diacylglycerol--inositol 3-phosphatidyltransferase: SMAC4_01599 (10810387), SMAC_01599.
* 1-Phosphatidyl-D-myo-inositol <=> 1-Phosphatidyl-1D-myo-inositol 3-phosphate. ATP + 1-Phosphatidyl-D-myo-inositol <=> ADP + 1-Phosphatidyl-1D-myo-inositol 3-phosphate (R03362, EC 2.7.1.137). Catalysed by phosphatidylinositol 3-kinase: SMAC4_01337 (10810133), putative_mec1/tel1 (SMAC_01337).
* 1-Phosphatidyl-D-myo-inositol <=> 1-Phosphatidyl-1D-myo-inositol 4-phosphate. 1-Phosphatidyl-1D-myo-inositol 4-phosphate + H2O <=> 1-Phosphatidyl-D-myo-inositol + Orthophosphate (R11680, EC 3.1.3.-). Catalysed by phosphatidylinositol 4-phosphatase: SMAC4_01583 (10810372), putative_sac1 (SMAC_01583).
* 1-Phosphatidyl-1D-myo-inositol 4-phosphate <=> 1-Phosphatidyl-D-myo-inositol 4,5-bisphosphate. 1-Phosphatidyl-D-myo-inositol 4,5-bisphosphate + H2O <=> 1-Phosphatidyl-1D-myo-inositol 4-phosphate + Orthophosphate (R04404, EC 3.1.3.36). Catalysed by inositol polyphosphate 5-phosphatase INPP5B/F: SMAC4_02726 (10809918), SMAC_02726; synaptojanin: SMAC4_04575 (10802678), SMAC_04575.
* (GlcN)1 (Ino(acyl)-P)1 (Man)3 (EtN)1 (P)1 <=> (GlcN)1 (Ino(acyl)-P)1 (Man)4 (EtN)1 (P)1. Dolichyl phosphate D-mannose + G00149 <=> Dolichyl phosphate + G00140 (R07129, EC 2.4.1.-). Catalysed by GPI mannosyltransferase 4: SMAC4_01945 (10806382), SMAC_01945.
* (GlcN)1 (Ino(acyl)-P)1 (Man)4 (EtN)1 (P)1 <=> (GlcN)1 (Ino(acyl)-P)1 (Man)4 (EtN)2 (P)2. Phosphatidylethanolamine + G00140 <=> 1,2-Diacyl-sn-glycerol + G00141 (R05923, EC 2.7.-.-). Catalysed by GPI ethanolamine phosphate transferase 2/3 subunit F: SMAC4_06547, SMAC_06547; GPI ethanolamine phosphate transferase 3 subunit O: SMAC4_05342, SMAC_05342.
* (GlcN)1 (Ino(acyl)-P)1 (Man)4 (EtN)2 (P)2 <=> (GlcN)1 (Ino(acyl)-P)1 (Man)4 (EtN)3 (P)3. Phosphatidylethanolamine + G00141 <=> 1,2-Diacyl-sn-glycerol + G00151 (R05924, EC 2.7.-.-). Catalysed by GPI ethanolamine phosphate transferase 2/3 subunit F: SMAC4_06547, SMAC_06547; ethanolamine phosphate transferase 2 subunit G: SMAC4_07102, SMAC_07102.
* Menaquinone <=> Menaquinol. Menaquinone + H+ + NADH <=> Menaquinol + NAD+ (R02964, EC 1.6.5.2). Catalysed by NAD(P)H dehydrogenase (quinone): SMAC4_00501 (10809537), SMAC_00501.
* 4-Hydroxybenzoate <=> Benzoate. Benzoate + [Reduced NADPH---hemoprotein reductase] + Oxygen <=> 4-Hydroxybenzoate + [Oxidized NADPH---hemoprotein reductase] + H2O (R01295, EC 1.14.14.92). Catalysed by benzoate 4-monooxygenase: SMAC4_03160 (10807067), SMAC_03160.
* 2-Polyprenyl-6-methoxyphenol <=> 2-Polyprenyl-6-methoxy-1,4-benzoquinone. 2-Polyprenyl-6-methoxyphenol + Oxygen <=> 2-Polyprenyl-6-methoxy-1,4-benzoquinone + H2O (R08773, EC 1.14.13.-). Catalysed by 4-hydroxy-3-polyprenylbenzoate 5-hydroxylase / 2-methoxy-6-polyprenylphenol 4-hydroxylase: SMAC4_05826, SMAC_05826.
* 2-Polyprenyl-6-methoxy-1,4-benzoquinone <=> 2-Polyprenyl-3-methyl-6-methoxy-1,4-benzoquinone. 2-Polyprenyl-6-methoxy-1,4-benzoquinone + S-Adenosyl-L-methionine <=> 2-Polyprenyl-3-methyl-6-methoxy-1,4-benzoquinone + S-Adenosyl-L-homocysteine (R08774). Catalysed by 2-methoxy-6-polyprenyl-1,4-benzoquinol methylase: SMAC4_00682, SMAC_00682.
* 2-Polyprenyl-3-methyl-6-methoxy-1,4-benzoquinone <=> 2-Polyprenyl-3-methyl-5-hydroxy-6-methoxy-1,4-benzoquinone. 2-Polyprenyl-3-methyl-6-methoxy-1,4-benzoquinone + Reduced acceptor + Oxygen <=> 2-Polyprenyl-3-methyl-5-hydroxy-6-methoxy-1,4-benzoquinone + Acceptor + H2O (R08775, EC 1.14.13.-). Catalysed by 3-demethoxyubiquinol 3-hydroxylase: SMAC_06128.
* L-Homocysteine <=> L-Methionine. S-Methyl-L-methionine + L-Homocysteine <=> 2 L-Methionine (R11063, EC 2.1.1.10). Catalysed by homocysteine S-methyltransferase: SMAC4_01479 (10810270), SMAC_01479.
* Sucrose <=> D-Glucose + D-Fructose. Sucrose + H2O <=> D-Fructose + D-Glucose (R00801, EC 3.2.1.10, 3.2.1.20). Catalysed by oligo-1,6-glucosidase: SMAC4_03080, SMAC_02134, SMAC_03080; alpha-glucosidase: SMAC4_08660 (10801755), SMAC4_05780 (10803623), SMAC4_08332 (10804788), SMAC4_02134 (10807974), SMAC_05780, SMAC_08332, SMAC_08660.
* alpha,alpha-Trehalose <=> D-Glucose. alpha,alpha-Trehalose + H2O <=> 2 D-Glucose (R00010, EC 3.2.1.28). Catalysed by alpha,alpha-trehalase: SMAC4_04377 (10800976), SMAC4_00220 (10809266), SMAC_00220, SMAC_04377.
* UDP-glucose <=> alpha,alpha'-Trehalose 6-phosphate. UDP-glucose + alpha-D-Glucose 6-phosphate <=> UDP + alpha,alpha'-Trehalose 6-phosphate (R02737, EC 2.4.1.15). Catalysed by trehalose 6-phosphate synthase: SMAC4_06043 (10806837), SMAC_06043; trehalose 6-phosphate synthase/phosphatase: SMAC4_07606 (10805505).
* alpha,alpha'-Trehalose 6-phosphate <=> alpha,alpha-Trehalose. alpha,alpha'-Trehalose 6-phosphate + H2O <=> alpha,alpha-Trehalose + Orthophosphate (R02778, EC 3.1.3.12). Catalysed by trehalose 6-phosphate synthase/phosphatase: SMAC4_07606.
* Cellulose <=> Cellobiose. Cellulose + H2O <=> Cellulose + Cellobiose (R02886, EC 3.2.1.91). Catalysed by cellulose 1,4-beta-cellobiosidase: SMAC4_09483 (10801287), SMAC4_03724 (10805064), SMAC4_09043 (10806495), SMAC4_07912 (10808171), SMAC_03724, SMAC_07912, SMAC_09043, SMAC_09483; cellulose 1,4-beta-cellobiosidase: SMAC4_06907 (10801899), SMAC4_06174 (10802205), SMAC4_05052 (10804194), SMAC_05052, SMAC_06174, SMAC_06907.
* Cellobiose <=> D-Glucose. Cellobiose + H2O <=> 2 D-Glucose (R00306, EC 3.2.1.21). Catalysed by beta-glucosidase: SMAC4_02293, SMAC_02293; beta-glucosidase: SMAC4_08511, SMAC4_04515, SMAC4_08072, SMAC4_05638, SMAC4_03085, SMAC4_03290, SMAC_03085, SMAC_03290, SMAC_04515, SMAC_05638, SMAC_06603, SMAC_06604, SMAC_08072, SMAC_08511.
* Cellulose <=> Cellodextrin. Cellulose + H2O <=> Cellulose + Cellodextrin (R11307, EC 3.2.1.4). Catalysed by endoglucanase: SMAC4_02972 (10805931), SMAC4_03202 (10807108), SMAC4_03628 (10808903), SMAC4_01445 (10810237), SMAC_01445, SMAC_02972, SMAC_03202, SMAC_03628; cellulase: SMAC4_07134 (10803216), SMAC4_07589 (10805488), SMAC_07134, SMAC_07589.
* Cellodextrin <=> Cellobiose. Cellodextrin + (n-2) H2O <=> (n-2) D-Glucose + Cellobiose (R02887, EC 3.2.1.21). Catalysed by beta-glucosidase: SMAC4_02293, SMAC_02293; beta-glucosidase: SMAC4_08511, SMAC4_04515, SMAC4_08072, SMAC4_05638, SMAC4_03085, SMAC4_03290, SMAC_03085, SMAC_03290, SMAC_04515, SMAC_05638, SMAC_06603, SMAC_06604, SMAC_08072, SMAC_08511.
* Cellodextrin <=> Cellobiose (R11308, EC 3.2.1.4, 3.2.1.91). Catalysed by endoglucanase: SMAC4_02972, SMAC4_03202, SMAC4_03628, SMAC4_01445, SMAC_01445, SMAC_02972, SMAC_03202, SMAC_03628; cellulose 1,4-beta-cellobiosidase: SMAC4_09483, SMAC4_03724, SMAC4_09043, SMAC4_07912, SMAC_03724, SMAC_07912, SMAC_09043, SMAC_09483; cellulase: SMAC4_07134, SMAC4_07589, SMAC_07134, SMAC_07589; cellulose 1,4-beta-cellobiosidase: SMAC4_06907, SMAC4_06174, SMAC4_05052, SMAC_05052, SMAC_06174, SMAC_06907.
* UDP-glucose <=> 1,3-beta-D-Glucan. UDP-glucose + 1,3-beta-D-Glucan <=> UDP + 1,3-beta-D-Glucan (R03118, EC 2.4.1.34). Catalysed by 1,3-beta-glucan synthase: SMAC4_05918 (10803118), SMAC_05918.
* 1,3-beta-D-Glucan <=> D-Glucose. 1,3-beta-D-Glucan + H2O <=> D-Glucose + 1,3-beta-D-Glucan (R00308, EC 3.2.1.39, 3.2.1.58). Catalysed by glucan endo-1,3-beta-D-glucosidase: SMAC4_00971 (10807590), SMAC4_08936 (10810870), SMAC_00971, SMAC_08936; glucan 1,3-beta-glucosidase: SMAC4_09111 (10802395), SMAC4_09312 (10802416), SMAC4_06336 (10803304), SMAC4_03480 (10810816), SMAC_03480, SMAC_06336, SMAC_09111, SMAC_09312.
* beta-D-Glucoside <=> D-Glucose. beta-D-Glucoside + H2O <=> D-Glucose + ROH (R03527, EC 3.2.1.21). Catalysed by beta-glucosidase: SMAC4_02293, SMAC_02293; beta-glucosidase: SMAC4_08511, SMAC4_04515, SMAC4_08072, SMAC4_05638, SMAC4_03085, SMAC4_03290, SMAC_03085, SMAC_03290, SMAC_04515, SMAC_05638, SMAC_06603, SMAC_06604, SMAC_08072, SMAC_08511.
* D-Glucuronolactone <=> D-Glucarate. D-Glucuronolactone + NAD+ + 2 H2O <=> D-Glucarate + NADH + H+ (R02957, EC 1.2.1.3). Catalysed by aldehyde dehydrogenase (NAD+): SMAC4_06449, SMAC4_03900, SMAC_03900, SMAC_06449, SMAC_08869.
* L-Xylulose <=> L-Arabitol. L-Arabitol + NAD+ <=> L-Xylulose + NADH + H+ (R01903, EC 1.1.1.12). Catalysed by L-arabinitol 4-dehydrogenase: SMAC4_01326 (10810123), SMAC_01326.
* O-Succinyl-L-homoserine <=> 2-Oxobutanoate. O-Succinyl-L-homoserine + H2O <=> 2-Oxobutanoate + Succinate + Ammonia (R00999, EC 2.5.1.48). Catalysed by cystathionine gamma-synthase: SMAC4_09398, SMAC4_08318, SMAC4_08048, SMAC_08048, SMAC_08318, SMAC_09398.
* O-Succinyl-L-homoserine <=> L-Homocysteine. O-Succinyl-L-homoserine + Hydrogen sulfide <=> L-Homocysteine + Succinate (R01288, EC 2.5.1.48). Catalysed by cystathionine gamma-synthase: SMAC4_09398, SMAC4_08318, SMAC4_08048, SMAC_08048, SMAC_08318, SMAC_09398.
* Indole-3-acetaldehyde <=> Indole-3-acetate. Indole-3-acetaldehyde + NAD+ + H2O <=> Indole-3-acetate + NADH + H+ (R02678, EC 1.2.1.3). Catalysed by aldehyde dehydrogenase (NAD+): SMAC4_06449, SMAC4_03900, SMAC_03900, SMAC_06449, SMAC_08869.
* L-Tryptophan <=> Indolepyruvate. L-Tryptophan + H2O + Oxygen <=> Indolepyruvate + Ammonia + Hydrogen peroxide (R00677, EC 1.4.3.2). Catalysed by L-amino-acid oxidase: SMAC4_02745.
* (Indol-3-yl)acetamide <=> Indole-3-acetate. (Indol-3-yl)acetamide + H2O <=> Indole-3-acetate + Ammonia (R03096, EC 3.5.1.4). Catalysed by amidase: SMAC4_07005, SMAC4_00502, SMAC4_12793, SMAC_00040, SMAC_00502, SMAC_07005, SMAC_12793.
* 3-Indoleacetonitrile <=> Indole-3-acetate. 3-Indoleacetonitrile + 2 H2O <=> Indole-3-acetate + Ammonia (R03093, EC 3.5.5.1). Catalysed by nitrilase: SMAC4_04139, SMAC4_01874, SMAC_01874, SMAC_04139.
